# Cardiolipin Biosynthesis CL(i-12:0/i-14:0/16:0/a-17:0) (SMP0389898)

Organism: Homo sapiens
Category: Metabolite Pathway / Metabolic

## Description
Cardiolipin (CL) is an important component of the inner mitochondrial membrane where it constitutes about 20% of the total lipid composition. It is essential for the optimal function of numerous enzymes that are involved in mitochondrial energy metabolism (Wikipedia). Cardiolipin biosynthesis occurs mainly in the mitochondria, but there also exists an alternative synthesis route for CDP-diacylglycerol that takes place in the endoplasmic reticulum. This second route may supplement this pathway. All membrane-localized enzymes are coloured dark green in the image. First, dihydroxyacetone phosphate (or glycerone phosphate) from glycolysis is used by the cytosolic enzyme glycerol-3-phosphate dehydrogenase [NAD(+)] to synthesize sn-glycerol 3-phosphate. Second, the mitochondrial outer membrane enzyme glycerol-3-phosphate acyltransferase esterifies an acyl-group to the sn-1 position of sn-glycerol 3-phosphate to form 1-acyl-sn-glycerol 3-phosphate (lysophosphatidic acid or LPA). Third, the enzyme 1-acyl-sn-glycerol-3-phosphate acyltransferase converts LPA into phosphatidic acid (PA or 1,2-diacyl-sn-glycerol 3-phosphate) by esterifying an acyl-group to the sn-2 position of the glycerol backbone. PA is then transferred to the inner mitochondrial membrane to continue cardiolipin synthesis. Fourth, magnesium-dependent phosphatidate cytidylyltransferase catalyzes the conversion of PA into CDP-diacylglycerol. Fifth, CDP-diacylglycerol--glycerol-3-phosphate 3-phosphatidyltransferase synthesizes phosphatidylglycerophosphate (PGP). Sixth, phosphatidylglycerophosphatase and protein-tyrosine phosphatase dephosphorylates PGP to form phosphatidylglycerol (PG). Last, cardiolipin synthase catalyzes the synthesis of cardiolipin by transferring a phosphatidyl group from a second CDP-diacylglycerol to PG. It requires a divalent metal cation cofactor.

## Reactions among these elements
1. Dihydroxyacetone phosphate + NADH => Glycerol 3-phosphate + NAD; catalysed by Glycerol-3-phosphate dehydrogenase [NAD(+)], cytoplasmic (GPD1)
2. Isododecanoyl-CoA + Glycerol 3-phosphate => Coenzyme A + LysoPA(i-12:0/0:0); catalysed by Glycerol-3-phosphate acyltransferase (GPAM)
3. LysoPA(i-12:0/0:0) + Isotetradecanoyl-CoA => PA(i-12:0/i-14:0) + Coenzyme A; catalysed by 1-Acyl-sn-glycerol-3-phosphate acyltransferase epsilon (AGPAT5)
4. Cytidine triphosphate + PA(i-12:0/i-14:0) => Pyrophosphate + CDP-DG(i-12:0/i-14:0); catalysed by Phosphatidate cytidylyltransferase 2 (CDS2)
5. CDP-DG(i-12:0/i-14:0) + Glycerol 3-phosphate => PGP(i-12:0/i-14:0) + Cytidine monophosphate; catalysed by CDP-diacylglycerol--glycerol-3-phosphate 3-phosphatidyltransferase, mitochondrial (PGS1)

## Proteins
Glycerol-3-phosphate dehydrogenase [NAD(+)], cytoplasmic (GPD1, P21695); 1-Acyl-sn-glycerol-3-phosphate acyltransferase epsilon (AGPAT5, Q9NUQ2); Phosphatidate cytidylyltransferase 2 (CDS2, O95674); CDP-diacylglycerol--glycerol-3-phosphate 3-phosphatidyltransferase, mitochondrial (PGS1, Q32NB8); Phosphatidylglycerophosphatase and protein-tyrosine phosphatase 1 (PTPMT1, Q8WUK0); Cardiolipin synthase (CRLS1, Q9UJA2); Glycerol-3-phosphate acyltransferase

## Genes in the diagram
GPAM

## Metabolites
CDP-DG(i-12:0/i-14:0); Coenzyme A; Cytidine monophosphate; Cytidine triphosphate; Dihydroxyacetone phosphate; Glycerol 3-phosphate; Hydrogen Ion; Isododecanoyl-CoA; Isotetradecanoyl-CoA; LysoPA(i-12:0/0:0); NAD; NADH; PA(i-12:0/i-14:0); PG(16:0/16:0); PGP(i-12:0/i-14:0); Phosphate; Pyrophosphate; Water

## References
PMID 16678169, PMID 21173190, PMID 22409430, PMID 18238778, PMID 16460752, PMID 24549054, PMID 7772607, PMID 14702039, PMID 17974005